Pathway: Sulfur cycle - Rhodococcus sp. JS3073
KEGG pathway rhjs01320
Organism: Rhodococcus sp. JS3073 (Prokaryotes > Bacteria > Actinomycetota > Rhodococcus)
Genes are placed on KEGG's reference pathway by orthology. The organism may not use every step.
Only part of this genome's gene assignments is listed here.
Class: Pathway map

Assimilatory sulfate reduction, sulfate => H2S (module M00176, complete in this genome)
1) Sulfate => Adenylyl sulfate. ATP + Sulfate <=> Diphosphate + Adenylyl sulfate (R00529, EC 2.7.7.4). Catalysed by bifunctional enzyme CysN/CysC: cysC (OYT95_31055), cysC (OYT95_32470); sulfate adenylyltransferase subunit 1: OYT95_32530; sulfate adenylyltransferase subunit 2: cysD (OYT95_31050), cysD (OYT95_32475), OYT95_32535.
2) Adenylyl sulfate => 3'-Phosphoadenylyl sulfate. ATP + Adenylyl sulfate <=> ADP + 3'-Phosphoadenylyl sulfate (R00509, EC 2.7.1.25). Catalysed by bifunctional enzyme CysN/CysC: cysC.
3) 3'-Phosphoadenylyl sulfate => Sulfite. Thioredoxin + 3'-Phosphoadenylyl sulfate <=> Thioredoxin disulfide + Sulfite + Adenosine 3',5'-bisphosphate (R02021, EC 1.8.4.8). Catalysed by phosphoadenosine phosphosulfate reductase: OYT95_32540.
4) Sulfite => Hydrogen sulfide. Hydrogen sulfide + 3 NADP+ + 3 H2O <=> Sulfite + 3 NADPH + 3 H+ (R00858, EC 1.8.1.2). Catalysed by sulfite reductase (NADPH) flavoprotein alpha-component: OYT95_19215, OYT95_29805. Alternatively: Hydrogen sulfide + 6 Oxidized ferredoxin + 3 H2O <=> Sulfite + 6 Reduced ferredoxin + 6 H+ (R00859, EC 1.8.7.1). Catalysed by sulfite reductase (ferredoxin): OYT95_32545, OYT95_37350.

Further reactions
- Hydrogen sulfide => L-Cysteine. O-Acetyl-L-serine + Hydrogen sulfide <=> L-Cysteine + Acetate (R00897, EC 2.5.1.47). Catalysed by cysteine synthase: OYT95_28555.

Modules complete in this genome
- Assimilatory sulfate reduction, sulfate => H2S (M00176)
